Taurine and hypotaurine metabolism in Bradyrhizobium japonicum (strain USDA 110)
Subsystem of Path2Models BMID000000140454, a genome-scale metabolic model of Bradyrhizobium japonicum (strain USDA 110). It holds 7 reactions and 25 genes.
The model assigns no subsystems; reactions are grouped by the KEGG pathway of their KEGG reaction, so a group may be only a fragment of its pathway. Arrows are two-way because the pipeline did not curate directions.

1. L-Alanine:NAD+ oxidoreductase (deaminating) (MNXR621_i), EC 1.4.1.1
   H2O + L-alanine zwitterion + NAD(+) <=> H(+) + NADH(2-) + NH4(+) + pyruvate  (intracellular)
   Genes: blr1738 or blr3179 or bll6037 or bll6039 or blr0373 or MetaCyc_GJEJ_1758_MONOMER or MetaCyc_GJEJ_3203_MONOMER

2. L-glutamate:NAD+ oxidoreductase (deaminating) (MNXR32818_i), EC 1.4.1.2, 1.4.1.3, 1.4.1.4
   H2O + NAD(+) + L-glutamate <=> H(+) + NADH(2-) + NH4(+) + 2-oxoglutarate  (intracellular)
   Genes: blr7995 or bll7416 or blr3627 or blr7743 or blr7744

3. Taurine, 2-oxoglutarate:O2 oxidoreductase (sulfite-forming) (MNXR4987_i), EC 1.14.11.17
   CO(2) + ammonioacetaldehyde + succinate(2-) + HSO(3)(-) <=> 2-oxoglutarate + taurine + dioxygen  (intracellular)
   Genes: bll2125 or blr0937

4. (5-L-glutamyl)-peptide:taurine 5-glutamyltransferase (MNXR59275_i), EC 2.3.2.2
   taurine + (5-L-Glutamyl)-peptide <=> a peptide + 5-Glutamyl-taurine  (intracellular)
   Genes: bll2872 or bll8231 or blr0583 or blr2404 or blr7156

5. acetyl-CoA:phosphate acetyltransferase (MNXR4502_i), EC 2.3.1.8
   CoA + acetyl phosphate(2-) <=> acetyl-CoA(4-) + phosphate  (intracellular)
   Genes: blr3457 or MetaCyc_GJEJ_3481_MONOMER

6. ATP:acetate phosphotransferase (MNXR390_i), EC 2.7.2.1, 2.7.2.15
   acetyl phosphate(2-) + ADP <=> acetate + ATP  (intracellular)
   Genes: bll2517 or blr3458 or MetaCyc_GJEJ_2539_MONOMER or MetaCyc_GJEJ_3482_MONOMER

7. acetyl-phosphate:sulfite S-acetyltransferase (acyl-phosphate hydrolysing, 2-oxoethyl-forming) (MNXR8091_i), EC 2.3.3.15
   acetyl phosphate(2-) + HSO(3)(-) <=> sulfoacetaldehyde + phosphate  (intracellular)

Genes: blr1738, blr3179, bll6037, bll6039, blr0373, MetaCyc_GJEJ_1758_MONOMER, MetaCyc_GJEJ_3203_MONOMER, blr7995, bll7416, blr3627, blr7743, blr7744, bll2125, blr0937, blr3457, MetaCyc_GJEJ_3481_MONOMER, bll2872, bll8231, blr0583, blr2404, blr7156, bll2517, blr3458, MetaCyc_GJEJ_2539_MONOMER, MetaCyc_GJEJ_3482_MONOMER